Phenazine biosynthesis - Burkholderia thailandensis E444
KEGG pathway btj00405
Organism: Burkholderia thailandensis E444 (Prokaryotes > Bacteria > Betaproteobacteria > Burkholderia)
The steps and any description are KEGG's general ones. This genome's genes are matched to them by orthology.
Class: Metabolism > Biosynthesis of other secondary metabolites

## Reactions
  (2-Aminobenzoyl)acetyl-CoA => (2-Aminobenzoyl)acetate. (2-Aminobenzoyl)acetyl-CoA + H2O <=> (2-Aminobenzoyl)acetate + CoA (R11542, EC 3.1.2.32). Catalysed by 2-aminobenzoylacetyl-CoA thioesterase: BTJ_3845.
  Chorismate => Anthranilate. Chorismate + L-Glutamine <=> Anthranilate + Pyruvate + L-Glutamate (R00986, EC 4.1.3.27). Catalysed by anthranilate synthase component I: trpE (BTJ_2852); anthranilate synthase component II: BTJ_2851.
